Pathway: Citrate cycle (TCA cycle) - Mycoplasmoides gallisepticum NC08_2008.031-4-3P
KEGG pathway mgan00020
Organism: Mycoplasmoides gallisepticum NC08_2008.031-4-3P (Prokaryotes > Bacteria > Mycoplasmatota > Mycoplasmoides)
Derived from the reference map by orthology, which does not show that the pathway is active here.
Class: Metabolism > Carbohydrate metabolism

Pyruvate oxidation, pyruvate => acetyl-CoA (module M00307, complete in this genome)
1. Pyruvate + Thiamin diphosphate => 2-(alpha-Hydroxyethyl)thiamine diphosphate. Pyruvate + Thiamin diphosphate <=> 2-(alpha-Hydroxyethyl)thiamine diphosphate + CO2 (R00014, EC 1.2.4.1). Catalysed by pyruvate dehydrogenase E1 component subunit alpha: acoA (HFMG08NCA_3571); pyruvate dehydrogenase E1 component subunit beta: acoB (HFMG08NCA_3565).
2. 2-(alpha-Hydroxyethyl)thiamine diphosphate + Enzyme N6-(lipoyl)lysine <=> [Dihydrolipoyllysine-residue acetyltransferase] S-acetyldihydrolipoyllysine + Thiamin diphosphate (R03270, EC 1.2.4.1). Catalysed by pyruvate dehydrogenase E1 component subunit alpha: acoA; pyruvate dehydrogenase E1 component subunit beta: acoB.
3. [Dihydrolipoyllysine-residue acetyltransferase] S-acetyldihydrolipoyllysine <=> Acetyl-CoA + Enzyme N6-(dihydrolipoyl)lysine. Acetyl-CoA + Enzyme N6-(dihydrolipoyl)lysine <=> CoA + [Dihydrolipoyllysine-residue acetyltransferase] S-acetyldihydrolipoyllysine (R02569, EC 2.3.1.12). Catalysed by pyruvate dehydrogenase E2 component (dihydrolipoyllysine-residue acetyltransferase): aceF (HFMG08NCA_3559).
  Alternative to steps 1-3: Pyruvate => Acetyl-CoA. Pyruvate + CoA + NAD+ <=> Acetyl-CoA + CO2 + NADH + H+ (R00209, EC 1.2.1.104). Catalysed by pyruvate dehydrogenase E1 component subunit alpha: acoA; pyruvate dehydrogenase E1 component subunit beta: acoB; dihydrolipoyl dehydrogenase: lpd (HFMG08NCA_3555); pyruvate dehydrogenase E2 component (dihydrolipoyllysine-residue acetyltransferase): aceF.
4. Enzyme N6-(dihydrolipoyl)lysine <=> Enzyme N6-(lipoyl)lysine. Enzyme N6-(dihydrolipoyl)lysine + NAD+ <=> Enzyme N6-(lipoyl)lysine + NADH + H+ (R07618, EC 1.8.1.4). Catalysed by dihydrolipoyl dehydrogenase: lpd.

Modules complete in this genome
  Pyruvate oxidation, pyruvate => acetyl-CoA (M00307)
